# Metabolic pathways - Leclercia sp. W6 (part 8 of 10)
KEGG pathway ley01100
Organism: Leclercia sp. W6 (Prokaryotes > Bacteria > Enterobacteria > Leclercia)
Projected from a reference pathway through KEGG orthologs, so not all of it need apply to this organism.

## Further reactions
Dimethyl sulfide <=> Dimethyl sulfoxide. Dimethyl sulfide + Menaquinone + H2O <=> Dimethyl sulfoxide + Menaquinol (R09501, EC 1.8.5.3). Catalysed by anaerobic dimethyl sulfoxide reductase subunit A: DVA43_10155; anaerobic dimethyl sulfoxide reductase subunit B: dmsB (DVA43_10150); anaerobic dimethyl sulfoxide reductase subunit C: DVA43_10145.
L-Methionine <=> L-Methionine S-oxide. L-Methionine + Thioredoxin disulfide + H2O <=> L-Methionine S-oxide + Thioredoxin (R02025, EC 1.8.4.14). Catalysed by L-methionine (R)-S-oxide reductase: DVA43_03925.
Cob(I)yrinate a,c diamide <=> Adenosyl cobyrinate a,c diamide. Cob(I)yrinate a,c diamide + ATP <=> Adenosyl cobyrinate a,c diamide + Triphosphate (R05220, EC 2.5.1.17). Catalysed by cob(I)alamin adenosyltransferase: cobO.
1-(5'-Phosphoribosyl)-5-amino-4-imidazolecarboxamide <=> 5-Amino-4-imidazolecarboxyamide. 1-(5'-Phosphoribosyl)-5-amino-4-imidazolecarboxamide + Diphosphate <=> 5-Amino-4-imidazolecarboxyamide + 5-Phospho-alpha-D-ribose 1-diphosphate (R04378, EC 2.4.2.7). Catalysed by adenine phosphoribosyltransferase: DVA43_12500.
IMP <=> Inosine. ATP + Inosine <=> ADP + IMP (R01131, EC 2.7.1.73). Catalysed by inosine kinase: DVA43_12465.
Hypoxanthine <=> Deoxyinosine. Deoxyinosine + Orthophosphate <=> Hypoxanthine + 2-Deoxy-D-ribose 1-phosphate (R02748, EC 2.4.2.1). Catalysed by purine-nucleoside phosphorylase: deoD.
IMP <=> Hypoxanthine. IMP + Diphosphate <=> Hypoxanthine + 5-Phospho-alpha-D-ribose 1-diphosphate (R01132, EC 2.4.2.8). Catalysed by hypoxanthine phosphoribosyltransferase: DVA43_13860.
IMP <=> GMP. IMP + Ammonia + NADP+ <=> GMP + NADPH + H+ (R01134, EC 1.7.1.7). Catalysed by GMP reductase: DVA43_13980.
Dimethylallyl diphosphate <=> tRNA containing 6-isopentenyladenosine. Dimethylallyl diphosphate + tRNA adenine <=> Diphosphate + tRNA containing 6-isopentenyladenosine (R01122, EC 2.5.1.75). Catalysed by tRNA dimethylallyltransferase: DVA43_15700.
3-Methyl-2-oxobutanoic acid <=> L-Valine. L-Valine + Pyruvate <=> 3-Methyl-2-oxobutanoic acid + L-Alanine (R01215, EC 2.6.1.66). Catalysed by valine--pyruvate aminotransferase: DVA43_16845; alanine-synthesizing transaminase: DVA43_01685.
2-Oxobutanoate <=> Propanoyl-CoA. 2-Oxobutanoate + CoA <=> Propanoyl-CoA + Formate (R06987, EC 2.3.1.54). Catalysed by formate C-acetyltransferase: pflB.
alpha-D-Glucose <=> D-Fructose (R00878, EC 5.3.1.5). Catalysed by xylose isomerase: xylA (DVA43_16800).
D-Fructose <=> D-Fructose 6-phosphate. ATP + D-Fructose <=> ADP + D-Fructose 6-phosphate (R00760, EC 2.7.1.4). Catalysed by fructokinase: DVA43_12920, DVA43_21815.
D-Fructose 1-phosphate <=> Glycerone phosphate. D-Fructose 1-phosphate <=> Glycerone phosphate + D-Glyceraldehyde (R02568, EC 4.1.2.13). Catalysed by fructose-bisphosphate aldolase, class II: DVA43_16125, DVA43_22630; fructose-bisphosphate aldolase, class I: DVA43_02545.
D-Fructose 1-phosphate <=> D-Fructose 1,6-bisphosphate. ATP + D-Fructose 1-phosphate <=> ADP + D-Fructose 1,6-bisphosphate (R13203, EC 2.7.1.56). Catalysed by 1-phosphofructokinase: DVA43_02130.
D-Mannose <=> D-Mannose 6-phosphate. Protein N(pi)-phospho-L-histidine + D-Mannose <=> Protein histidine + D-Mannose 6-phosphate (R02630, EC 2.7.1.191). Catalysed by mannose PTS system EIIAB component: DVA43_04015; mannose PTS system EIIC component: DVA43_04010; mannose PTS system EIID component: DVA43_04005.
D-Fructose <=> D-Fructose 1-phosphate. Protein N(pi)-phospho-L-histidine + D-Fructose <=> Protein histidine + D-Fructose 1-phosphate (R03232, EC 2.7.1.202). Catalysed by fructose PTS system EIIA component: DVA43_13170; fructose PTS system EIIB component: DVA43_13175; fructose PTS system EIIBC or EIIC component: DVA43_02135, DVA43_13180.
alpha-D-Glucose <=> beta-D-Glucose (R01602, EC 5.1.3.3). Catalysed by aldose 1-epimerase: DVA43_00445, galM.
beta-D-Glucose <=> beta-D-Glucose 6-phosphate. ATP + beta-D-Glucose <=> ADP + beta-D-Glucose 6-phosphate (R01600, EC 2.7.1.2). Catalysed by glucokinase: DVA43_01320.
alpha-D-Glucose 6-phosphate <=> alpha-D-Glucose. Protein N(pi)-phospho-L-histidine + D-Glucose <=> Protein histidine + alpha-D-Glucose 6-phosphate (R02738, EC 2.7.1.199). Catalysed by sugar PTS system EIIA component: DVA43_01175; glucose PTS system EIICB or EIICBA component: DVA43_09040; maltose/glucose PTS system EIICB component: DVA43_00550, DVA43_07620; glucose PTS system EIICBA or EIICB component: DVA43_12315.
CTP <=> CMP. CTP + H2O <=> CMP + Diphosphate (R00515, EC 3.6.1.65, 3.6.1.9, 3.6.1.-). Catalysed by nucleoside triphosphate diphosphatase: DVA43_23200; nucleoside triphosphate pyrophosphatase: DVA43_20460; (d)CTP diphosphatase: DVA43_08410.
CMP <=> Cytosine. CMP + H2O <=> Cytosine + D-Ribose 5-phosphate (R00510, EC 3.2.2.10). Catalysed by pyrimidine/purine-5'-nucleotide nucleosidase: DVA43_23135.
CMP <=> Cytidine. CMP + H2O <=> Cytidine + Orthophosphate (R00511, EC 3.1.3.5, 3.1.3.-). Catalysed by 5'-nucleotidase: DVA43_11495; 5'/3'-nucleotidase: DVA43_23320; pyrimidine 5'-nucleotidase: DVA43_14575; 5'-nucleotidase / UDP-sugar diphosphatase: DVA43_12450.
Cytidine <=> Uridine. Cytidine + H2O <=> Uridine + Ammonia (R01878, EC 3.5.4.5). Catalysed by cytidine deaminase: DVA43_02235.
Uridine <=> Uracil. Uridine + H2O <=> Uracil + D-Ribose (R01080, EC 3.2.2.3, 3.2.2.8). Catalysed by pyrimidine-specific ribonucleoside hydrolase: DVA43_11590.
Uracil <=> Cytosine. Cytosine + H2O <=> Uracil + Ammonia (R00974, EC 3.5.4.1). Catalysed by cytosine/creatinine deaminase: DVA43_19870.
Uracil <=> Pseudouridine 5'-phosphate. Uracil + D-Ribose 5-phosphate <=> Pseudouridine 5'-phosphate + H2O (R01055, EC 4.2.1.70). Catalysed by pseudouridylate synthase: DVA43_02145.
Cytidine <=> Cytosine. Cytidine + H2O <=> Cytosine + D-Ribose (R02137, EC 3.2.2.8). Catalysed by pyrimidine-specific ribonucleoside hydrolase: DVA43_11590.
Cytidine <=> Cytosine. Cytidine + Orthophosphate <=> Cytosine + alpha-D-Ribose 1-phosphate (R02296, EC 2.4.2.2). Catalysed by purine/pyrimidine-nucleoside phosphorylase: DVA43_12930.
CMP <=> Cytidine. ATP + Cytidine <=> ADP + CMP (R00513, EC 2.7.1.48). Catalysed by uridine kinase: DVA43_02670.
CMP <=> Cytidine. UTP + Cytidine <=> UDP + CMP (R00516). Catalysed by uridine kinase: DVA43_02670.
CMP <=> Cytidine. GTP + Cytidine <=> GDP + CMP (R00517, EC 2.7.1.48). Catalysed by uridine kinase: DVA43_02670.
CMP <=> Cytidine. dATP + Cytidine <=> dADP + CMP (R01548). Catalysed by uridine kinase: DVA43_02670.
CMP <=> Cytidine. dGTP + Cytidine <=> dGDP + CMP (R02091). Catalysed by uridine kinase: DVA43_02670.
CMP <=> Cytidine. dCTP + Cytidine <=> dCDP + CMP (R02371). Catalysed by uridine kinase: DVA43_02670.
CMP <=> Cytidine. dUTP + Cytidine <=> dUDP + CMP (R02372). Catalysed by uridine kinase: DVA43_02670.
CDP <=> CMP. ATP + CMP <=> ADP + CDP (R00512, EC 2.7.4.25). Catalysed by CMP/dCMP kinase: DVA43_10095.
dCTP <=> dCMP. dCTP + H2O <=> dCMP + Diphosphate (R01668, EC 3.6.1.65). Catalysed by (d)CTP diphosphatase: DVA43_08410.
dCTP <=> dUTP. dCTP + H2O <=> dUTP + Ammonia (R02325, EC 3.5.4.13). Catalysed by dCTP deaminase: DVA43_02675.
dUDP <=> dUMP. ATP + dUMP <=> ADP + dUDP (R02098, EC 2.7.4.9). Catalysed by dTMP kinase: DVA43_09055.
dUTP <=> UTP. UTP + Formate <=> dUTP + CO2 + H2O (R11635, EC 1.1.98.6). Catalysed by ribonucleoside-triphosphate reductase (formate): DVA43_15345.
CTP <=> dCTP. CTP + Formate <=> dCTP + CO2 + H2O (R11636, EC 1.1.98.6). Catalysed by ribonucleoside-triphosphate reductase (formate): DVA43_15345.
Cadaverine <=> 5-Aminopentanal. Cadaverine + H2O + Oxygen <=> 5-Aminopentanal + Ammonia + Hydrogen peroxide (R06740, EC 1.4.3.21). Catalysed by primary-amine oxidase: DVA43_05225.
L-Serine <=> D-Serine (R00589, EC 5.1.1.10). Catalysed by amino-acid racemase: DVA43_22920.
L-Serine <=> Dehydroalanine. L-Serine <=> Dehydroalanine + H2O (R00590, EC 4.3.1.17). Catalysed by L-serine dehydratase: DVA43_04035, DVA43_23125.
L-Serine <=> 5,10-Methylenetetrahydromethanopterin. L-Serine + 5,6,7,8-Tetrahydromethanopterin <=> 5,10-Methylenetetrahydromethanopterin + Glycine + H2O (R09099, EC 2.1.2.1). Catalysed by glycine hydroxymethyltransferase: DVA43_00420.
D-Glycerate <=> 2-Hydroxy-3-oxopropanoate. D-Glycerate + NAD+ <=> 2-Hydroxy-3-oxopropanoate + NADH + H+ (R01745, EC 1.1.1.60). Catalysed by 2-hydroxy-3-oxopropionate reductase: DVA43_09735, DVA43_20990.
D-Glycerate <=> 2-Hydroxy-3-oxopropanoate. D-Glycerate + NADP+ <=> 2-Hydroxy-3-oxopropanoate + NADPH + H+ (R01747, EC 1.1.1.60). Catalysed by 2-hydroxy-3-oxopropionate reductase: DVA43_09735, DVA43_20990.
Chitin <=> N-Acetyl-D-glucosamine. Chitin + H2O <=> N-Acetyl-D-glucosamine + Chitin (R01206, EC 3.2.1.14). Catalysed by chitinase: DVA43_08455, DVA43_10310.
Chitin <=> Chitobiose. Chitin + H2O <=> Chitobiose + Chitin (R02334, EC 3.2.1.14). Catalysed by chitinase: DVA43_08455, DVA43_10310.
Chitobiose <=> N-Acetyl-D-glucosamine. Chitobiose + H2O <=> 2 N-Acetyl-D-glucosamine (R00022, EC 3.2.1.52). Catalysed by beta-N-acetylhexosaminidase: DVA43_09010; hexosaminidase: DVA43_15320.
Uroporphyrinogen I <=> Coproporphyrinogen I. Uroporphyrinogen I <=> Coproporphyrinogen I + 4 CO2 (R04972, EC 4.1.1.37). Catalysed by uroporphyrinogen decarboxylase: DVA43_16520.
Heme <=> Heme O. Heme + H2O + trans,trans-Farnesyl diphosphate <=> Heme O + Diphosphate (R07411, EC 2.5.1.141). Catalysed by heme o synthase: DVA43_12740.
Hydroxyproline <=> L-1-Pyrroline-3-hydroxy-5-carboxylate. Hydroxyproline + NAD+ <=> L-1-Pyrroline-3-hydroxy-5-carboxylate + NADH + H+ (R03291, EC 1.5.1.2). Catalysed by pyrroline-5-carboxylate reductase: DVA43_12955.
Hydroxyproline <=> L-1-Pyrroline-3-hydroxy-5-carboxylate. Hydroxyproline + NADP+ <=> L-1-Pyrroline-3-hydroxy-5-carboxylate + NADPH + H+ (R03293, EC 1.5.1.2). Catalysed by pyrroline-5-carboxylate reductase: DVA43_12955.
alpha-D-Ribose 1-phosphate <=> D-Ribose 5-phosphate (R01057, EC 5.4.2.2, 5.4.2.7). Catalysed by phosphoglucomutase: DVA43_11430; phosphopentomutase: deoB (DVA43_14525).
UMP <=> UTP. UTP + H2O <=> UMP + Diphosphate (R00662, EC 3.6.1.9, 3.6.1.-). Catalysed by nucleoside triphosphate diphosphatase: DVA43_23200; nucleoside triphosphate pyrophosphatase: DVA43_20460; UTP pyrophosphatase: DVA43_21105.
UMP <=> Uridine. UMP + H2O <=> Uridine + Orthophosphate (R00963, EC 3.1.3.5, 3.1.3.-). Catalysed by 5'-nucleotidase: DVA43_11495; 5'/3'-nucleotidase: DVA43_23320; pyrimidine 5'-nucleotidase: DVA43_14575; 5'-nucleotidase / UDP-sugar diphosphatase: DVA43_12450.
UMP <=> Uracil. UMP + Diphosphate <=> Uracil + 5-Phospho-alpha-D-ribose 1-diphosphate (R00966, EC 2.4.2.9). Catalysed by uracil phosphoribosyltransferase: DVA43_00980.
UMP <=> Uridine. UTP + Uridine <=> UDP + UMP (R00967). Catalysed by uridine kinase: DVA43_02670.
UMP <=> Uridine. GTP + Uridine <=> GDP + UMP (R00968, EC 2.7.1.48). Catalysed by uridine kinase: DVA43_02670.
UMP <=> Uridine. ITP + Uridine <=> IDP + UMP (R00970). Catalysed by uridine kinase: DVA43_02670.
UMP <=> Uridine. dGTP + Uridine <=> dGDP + UMP (R01880). Catalysed by uridine kinase: DVA43_02670.
UMP <=> Uridine. dTTP + Uridine <=> dTDP + UMP (R02097). Catalysed by uridine kinase: DVA43_02670.
UMP <=> Uridine. dCTP + Uridine <=> dCDP + UMP (R02327). Catalysed by uridine kinase: DVA43_02670.
UMP <=> Uridine. dUTP + Uridine <=> dUDP + UMP (R02332). Catalysed by uridine kinase: DVA43_02670.
UMP <=> Uracil. UMP + H2O <=> Uracil + D-Ribose 5-phosphate (R12955, EC 3.2.2.10). Catalysed by pyrimidine/purine-5'-nucleotide nucleosidase: DVA43_23135.
Riboflavin <=> FMN. FMN + H2O <=> Riboflavin + Orthophosphate (R00548, EC 3.1.3.102). Catalysed by FMN hydrolase / 5-amino-6-(5-phospho-D-ribitylamino)uracil phosphatase: DVA43_10590; FMN hydrolase / 5-amino-6-(5-phospho-D-ribitylamino)uracil phosphatase: DVA43_18925.
Thiamin diphosphate <=> Thiamin monophosphate. Thiamin diphosphate + H2O <=> Thiamin monophosphate + Orthophosphate (R00615, EC 3.6.1.-). Catalysed by ribosome biogenesis GTPase / thiamine phosphate phosphatase: DVA43_15750.
Thiamin diphosphate <=> Thiamin triphosphate. Thiamin diphosphate + ADP <=> Thiamin triphosphate + AMP (R11319, EC 2.7.4.3). Catalysed by adenylate kinase: DVA43_12475.
Inositol 1-phosphate <=> myo-Inositol. Inositol 1-phosphate + H2O <=> myo-Inositol + Orthophosphate (R01185, EC 3.1.3.25). Catalysed by myo-inositol-1(or 4)-monophosphatase: DVA43_00475.
Menaquinone <=> Menaquinol. Menaquinone + H+ + NADH <=> Menaquinol + NAD+ (R02964, EC 1.6.5.2). Catalysed by NAD(P)H dehydrogenase (quinone): DVA43_06265; NAD(P)H dehydrogenase (quinone): DVA43_09545; NAD(P)H dehydrogenase (quinone): DVA43_15520.
2-Polyprenyl-6-methoxyphenol <=> 2-Polyprenyl-6-methoxy-1,4-benzoquinone. 2-Polyprenyl-6-methoxyphenol + Oxygen <=> 2-Polyprenyl-6-methoxy-1,4-benzoquinone + H2O (R08773, EC 1.14.13.-). Catalysed by 2-octaprenyl-6-methoxyphenol hydroxylase: DVA43_22705.
2-Polyprenyl-6-methoxy-1,4-benzoquinone <=> 2-Polyprenyl-3-methyl-6-methoxy-1,4-benzoquinone. 2-Polyprenyl-6-methoxy-1,4-benzoquinone + S-Adenosyl-L-methionine <=> 2-Polyprenyl-3-methyl-6-methoxy-1,4-benzoquinone + S-Adenosyl-L-homocysteine (R08774). Catalysed by demethylmenaquinone methyltransferase / 2-methoxy-6-polyprenyl-1,4-benzoquinol methylase: DVA43_19025.
2-Polyprenyl-3-methyl-6-methoxy-1,4-benzoquinone <=> 2-Polyprenyl-3-methyl-5-hydroxy-6-methoxy-1,4-benzoquinone. 2-Polyprenyl-3-methyl-6-methoxy-1,4-benzoquinone + Reduced acceptor + Oxygen <=> 2-Polyprenyl-3-methyl-5-hydroxy-6-methoxy-1,4-benzoquinone + Acceptor + H2O (R08775, EC 1.14.13.-). Catalysed by 3-demethoxyubiquinol 3-hydroxylase: DVA43_11540.
Links Ubiquinol and Ubiquinone. 2 Ubiquinol + Oxygen + 4 H+ <=> 2 Ubiquinone + 2 H2O + 4 H+ (R11325, EC 7.1.1.7). Catalysed by cytochrome bd ubiquinol oxidase subunit I: DVA43_05790, DVA43_11295, DVA43_23765; cytochrome bd ubiquinol oxidase subunit II: cydB (DVA43_05785), DVA43_11290, cydB (DVA43_23760).
Links Ubiquinol and Ubiquinone. 2 Ubiquinol + Oxygen + 8 H+ <=> 2 Ubiquinone + 2 H2O + 8 H+ (R11335, EC 7.1.1.3). Catalysed by cytochrome o ubiquinol oxidase subunit II: DVA43_12720; cytochrome o ubiquinol oxidase subunit I: DVA43_12725.
L-Homocysteine <=> L-Methionine. S-Methyl-L-methionine + L-Homocysteine <=> 2 L-Methionine (R11063, EC 2.1.1.10). Catalysed by homocysteine S-methyltransferase: DVA43_13090.
meso-2,6-Diaminoheptanedioate <=> UDP-N-acetylmuramoyl-L-alanyl-gamma-D-glutamyl-meso-2,6-diaminopimelate. ATP + UDP-N-acetylmuramoyl-L-alanyl-D-glutamate + meso-2,6-Diaminoheptanedioate <=> ADP + Orthophosphate + UDP-N-acetylmuramoyl-L-alanyl-gamma-D-glutamyl-meso-2,6-diaminopimelate (R02788, EC 6.3.2.13). Catalysed by UDP-N-acetylmuramoyl-L-alanyl-D-glutamate--2,6-diaminopimelate ligase: DVA43_14070.
UDP-N-acetylmuramoyl-L-alanyl-gamma-D-glutamyl-meso-2,6-diaminopimelate <=> UDP-N-acetylmuramoyl-L-alanyl-D-glutamyl-6-carboxy-L-lysyl-D-alanyl-D-alanine. ATP + UDP-N-acetylmuramoyl-L-alanyl-gamma-D-glutamyl-meso-2,6-diaminopimelate + D-Alanyl-D-alanine <=> ADP + Orthophosphate + UDP-N-acetylmuramoyl-L-alanyl-D-glutamyl-6-carboxy-L-lysyl-D-alanyl-D-alanine (R04617, EC 6.3.2.10). Catalysed by UDP-N-acetylmuramoyl-tripeptide--D-alanyl-D-alanine ligase: DVA43_14065.
UDP-N-acetylmuramoyl-L-alanyl-D-glutamyl-6-carboxy-L-lysyl-D-alanyl-D-alanine <=> Undecaprenyl-diphospho-N-acetylmuramoyl-L-alanyl-D-glutamyl-meso-2,6-diaminopimeloyl-D-alanyl-D-alanine. UDP-N-acetylmuramoyl-L-alanyl-D-glutamyl-6-carboxy-L-lysyl-D-alanyl-D-alanine + di-trans,poly-cis-Undecaprenyl phosphate <=> UMP + Undecaprenyl-diphospho-N-acetylmuramoyl-L-alanyl-D-glutamyl-meso-2,6-diaminopimeloyl-D-alanyl-D-alanine (R05630, EC 2.7.8.13). Catalysed by phospho-N-acetylmuramoyl-pentapeptide-transferase: DVA43_14060.
Undecaprenyl-diphospho-N-acetylmuramoyl-L-alanyl-D-glutamyl-meso-2,6-diaminopimeloyl-D-alanyl-D-alanine <=> Undecaprenyl-diphospho-N-acetylmuramoyl-(N-acetylglucosamine)-L-alanyl-D-glutamyl-meso-2,6-diaminopimeloyl-D-alanyl-D-alanine. Undecaprenyl-diphospho-N-acetylmuramoyl-L-alanyl-D-glutamyl-meso-2,6-diaminopimeloyl-D-alanyl-D-alanine + UDP-N-acetyl-alpha-D-glucosamine <=> Undecaprenyl-diphospho-N-acetylmuramoyl-(N-acetylglucosamine)-L-alanyl-D-glutamyl-meso-2,6-diaminopimeloyl-D-alanyl-D-alanine + UDP (R05032, EC 2.4.1.227). Catalysed by UDP-N-acetylglucosamine--N-acetylmuramyl-(pentapeptide) pyrophosphoryl-undecaprenol N-acetylglucosamine transferase: murG (DVA43_14045).
UDP-glucose <=> D-Glucose 1-phosphate. UDP-glucose + H2O <=> UMP + D-Glucose 1-phosphate (R00287, EC 3.6.1.9). Catalysed by nucleoside triphosphate diphosphatase: DVA43_23200.
Sucrose <=> D-Glucose + D-Fructose. Sucrose + H2O <=> D-Fructose + D-Glucose (R00801, EC 3.2.1.20, 3.2.1.26). Catalysed by alpha-glucosidase: DVA43_12885; beta-fructofuranosidase: DVA43_21830.
alpha,alpha-Trehalose <=> D-Glucose. alpha,alpha-Trehalose + H2O <=> 2 D-Glucose (R00010, EC 3.2.1.28). Catalysed by alpha,alpha-trehalase: DVA43_19200.
UDP-glucose <=> alpha,alpha'-Trehalose 6-phosphate. UDP-glucose + alpha-D-Glucose 6-phosphate <=> UDP + alpha,alpha'-Trehalose 6-phosphate (R02737, EC 2.4.1.15). Catalysed by trehalose 6-phosphate synthase: DVA43_03475.
alpha,alpha'-Trehalose 6-phosphate <=> D-Glucose. H2O + alpha,alpha'-Trehalose 6-phosphate <=> D-Glucose + D-Glucose 6-phosphate (R00837, EC 3.2.1.122, 3.2.1.93). Catalysed by trehalose-6-phosphate hydrolase: treC (DVA43_15340); maltose-6'-phosphate glucosidase: DVA43_00545.
alpha,alpha'-Trehalose 6-phosphate <=> alpha,alpha-Trehalose. alpha,alpha'-Trehalose 6-phosphate + H2O <=> alpha,alpha-Trehalose + Orthophosphate (R02778, EC 3.1.3.12). Catalysed by trehalose 6-phosphate phosphatase: DVA43_03470.
UDP-glucose <=> Cellulose. UDP-glucose + Cellulose <=> UDP + Cellulose (R02889, EC 2.4.1.12). Catalysed by cellulose synthase (UDP-forming): bcsA (DVA43_21255).
Cellobiose <=> D-Glucose. Cellobiose + H2O <=> 2 D-Glucose (R00306, EC 3.2.1.21). Catalysed by beta-glucosidase: DVA43_02295.
Cellodextrin <=> Cellobiose. Cellodextrin + (n-2) H2O <=> (n-2) D-Glucose + Cellobiose (R02887, EC 3.2.1.21). Catalysed by beta-glucosidase: DVA43_02295.
beta-D-Glucoside <=> D-Glucose. beta-D-Glucoside + H2O <=> D-Glucose + ROH (R03527, EC 3.2.1.21). Catalysed by beta-glucosidase: DVA43_02295.
D-Glucuronolactone <=> D-Glucarate. D-Glucuronolactone + NAD+ + 2 H2O <=> D-Glucarate + NADH + H+ (R02957, EC 1.2.1.3). Catalysed by aldehyde dehydrogenase (NAD+): DVA43_15005.
D-Glucarate <=> 5-Dehydro-4-deoxy-D-glucarate. D-Glucarate <=> 5-Dehydro-4-deoxy-D-glucarate + H2O (R02752, EC 4.2.1.40). Catalysed by glucarate dehydratase: gudD (DVA43_23175).
5-Dehydro-4-deoxy-D-glucarate <=> 2-Hydroxy-3-oxopropanoate. 5-Dehydro-4-deoxy-D-glucarate <=> Pyruvate + 2-Hydroxy-3-oxopropanoate (R02754, EC 4.1.2.20). Catalysed by 2-dehydro-3-deoxyglucarate aldolase: DVA43_20985.
D-Glucarate <=> 2-Dehydro-3-deoxy-D-glucarate. D-Glucarate <=> 2-Dehydro-3-deoxy-D-glucarate + H2O (R08056, EC 4.2.1.40). Catalysed by glucarate dehydratase: gudD.
L-Gulonate <=> D-Fructuronate. L-Gulonate + NAD+ <=> D-Fructuronate + NADH + H+ (R10848, EC 1.1.1.380). Catalysed by L-gulonate 5-dehydrogenase: DVA43_07110.
L-Xylulose <=> L-Xylulose 1-phosphate. ATP + L-Xylulose <=> ADP + L-Xylulose 1-phosphate (R01902, EC 2.7.1.5). Catalysed by rhamnulokinase: DVA43_18405.
L-Xylulose 1-phosphate <=> Glycolaldehyde. L-Xylulose 1-phosphate <=> Glycerone phosphate + Glycolaldehyde (R01785, EC 4.1.2.19). Catalysed by rhamnulose-1-phosphate aldolase: DVA43_18395.
L-Arabinose <=> L-Ribulose (R01761, EC 5.3.1.4). Catalysed by L-arabinose isomerase: DVA43_14185.
O-Succinyl-L-homoserine <=> 2-Oxobutanoate. O-Succinyl-L-homoserine + H2O <=> 2-Oxobutanoate + Succinate + Ammonia (R00999, EC 2.5.1.48). Catalysed by cystathionine gamma-synthase: DVA43_18565.
O-Succinyl-L-homoserine <=> L-Homocysteine. O-Succinyl-L-homoserine + Hydrogen sulfide <=> L-Homocysteine + Succinate (R01288, EC 2.5.1.48). Catalysed by cystathionine gamma-synthase: DVA43_18565.
Indolepyruvate <=> Indole-3-acetaldehyde. Indolepyruvate <=> Indole-3-acetaldehyde + CO2 (R01974, EC 4.1.1.74). Catalysed by indolepyruvate decarboxylase: ipdC (DVA43_01310).
Indole-3-acetaldehyde <=> Indole-3-acetate. Indole-3-acetaldehyde + NAD+ + H2O <=> Indole-3-acetate + NADH + H+ (R02678, EC 1.2.1.3). Catalysed by aldehyde dehydrogenase (NAD+): DVA43_15005.
(Indol-3-yl)acetamide <=> Indole-3-acetate. (Indol-3-yl)acetamide + H2O <=> Indole-3-acetate + Ammonia (R03096, EC 3.5.1.4). Catalysed by amidase: DVA43_04220, DVA43_07870.
Phenylacetyl-CoA <=> Phenylacetic acid. Phenylacetyl-CoA + H2O <=> Phenylacetic acid + CoA (R09840, EC 3.1.2.-). Catalysed by acyl-CoA thioesterase: paaD (DVA43_05275).
3-Oxoadipyl-CoA <=> 3-Oxoadipate. Succinyl-CoA + 3-Oxoadipate <=> Succinate + 3-Oxoadipyl-CoA (R02990, EC 2.8.3.6). Catalysed by 3-oxoadipate CoA-transferase, alpha subunit: DVA43_04270; 3-oxoadipate CoA-transferase, beta subunit: DVA43_04275.
3,4-Dihydroxyphenylacetaldehyde <=> 3,4-Dihydroxyphenylacetate. 3,4-Dihydroxyphenylacetaldehyde + NAD+ + H2O <=> 3,4-Dihydroxyphenylacetate + NADH + H+ (R03300, EC 1.2.1.39). Catalysed by phenylacetaldehyde dehydrogenase: DVA43_05210.
3-Hydroxyanthranilate <=> Cinnavalininate. 2 3-Hydroxyanthranilate + 4 Oxygen <=> Cinnavalininate + 2 Superoxide + 2 Hydrogen peroxide + 2 H+ (R02670, EC 1.11.1.21, 1.11.1.6). Catalysed by catalase: DVA43_08285; catalase-peroxidase: katG.
Nicotinate D-ribonucleotide <=> Nicotinate. Nicotinate D-ribonucleotide + Diphosphate + ADP + Orthophosphate <=> Nicotinate + 5-Phospho-alpha-D-ribose 1-diphosphate + ATP + H2O + H+ (R01724, EC 6.3.4.21). Catalysed by nicotinate phosphoribosyltransferase: pncB (DVA43_09955).
Nicotinate <=> Nicotinamide. Nicotinamide + H2O <=> Nicotinate + Ammonia (R01268, EC 3.5.1.19). Catalysed by nicotinamidase/pyrazinamidase: DVA43_08450.
Nicotinate D-ribonucleotide <=> Deamino-NAD+. Deamino-NAD+ + H2O <=> AMP + Nicotinate D-ribonucleotide (R03004, EC 3.6.1.22, 3.6.1.9). Catalysed by NAD+ diphosphatase: DVA43_16525; nucleoside triphosphate diphosphatase: DVA43_23200.
Nicotinate D-ribonucleotide <=> Nicotinate D-ribonucleoside. Nicotinate D-ribonucleotide + H2O <=> Nicotinate D-ribonucleoside + Orthophosphate (R03346, EC 3.1.3.5). Catalysed by 5'-nucleotidase: DVA43_11495; 5'/3'-nucleotidase: DVA43_23320; 5'-nucleotidase / UDP-sugar diphosphatase: DVA43_12450.
Nicotinate D-ribonucleoside <=> Nicotinate. Nicotinate D-ribonucleoside + Orthophosphate <=> Nicotinate + alpha-D-Ribose 1-phosphate + H+ (R02295, EC 2.4.2.1). Catalysed by purine-nucleoside phosphorylase: deoD.
NAD+ <=> NADP+. ATP + NAD+ <=> ADP + NADP+ (R00104, EC 2.7.1.23). Catalysed by NAD+ kinase: DVA43_24300.
NAD+ <=> NADP+. NADPH + NAD+ <=> NADP+ + NADH (R00112, EC 1.6.1.1). Catalysed by NAD(P) transhydrogenase: DVA43_18635.
NAD+ <=> Nicotinamide. NAD+ + Histone N6-acetyl-L-lysine + H2O <=> Nicotinamide + Histone-L-lysine + O-Acetyl-ADP-ribose + H+ (R10633, EC 2.3.1.286). Catalysed by NAD-dependent protein deacetylase/lipoamidase: DVA43_08945.
NAD+ <=> Nicotinamide. NAD+ + Protein N6-acetyl-L-lysine + H2O <=> Nicotinamide + Protein lysine + O-Acetyl-ADP-ribose + H+ (R10634, EC 2.3.1.286). Catalysed by NAD-dependent protein deacetylase/lipoamidase: DVA43_08945.
NAD+ <=> NADP+. NADPH + NAD+ + H+ <=> NADP+ + NADH + H+ (R13176, EC 7.1.1.1). Catalysed by proton-translocating NAD(P)+ transhydrogenase subunit alpha: pntA (DVA43_07525); proton-translocating NAD(P)+ transhydrogenase subunit beta: DVA43_07520.
dGDP <=> dGTP. dGTP + Pyruvate <=> dGDP + Phosphoenolpyruvate (R01858, EC 2.7.1.40). Catalysed by pyruvate kinase: pyk, DVA43_07995.
dGDP <=> dGMP. ATP + dGMP <=> ADP + dGDP (R02090, EC 2.7.4.8). Catalysed by guanylate kinase: DVA43_17140.
dCDP <=> dCMP. ATP + dCMP <=> ADP + dCDP (R01665, EC 2.7.4.25). Catalysed by CMP/dCMP kinase: DVA43_10095.
2-(alpha-D-Mannosyl)-3-phosphoglycerate <=> 2-O-(alpha-D-Mannosyl)-D-glycerate. 2-(alpha-D-Mannosyl)-3-phosphoglycerate + H2O <=> 2-O-(alpha-D-Mannosyl)-D-glycerate + Orthophosphate (R05790, EC 3.1.3.70). Catalysed by mannosyl-3-phosphoglycerate phosphatase: DVA43_03090.
L-Alanine <=> D-Alanine (R00401, EC 5.1.1.1). Catalysed by alanine racemase: alr (DVA43_04140), alr (DVA43_16270).
Formate <=> CO2. Formate + NAD+ <=> H+ + CO2 + NADH (R00519, EC 1.17.1.9). Catalysed by formate dehydrogenase major subunit: fdnG (DVA43_18320); formate dehydrogenase iron-sulfur subunit: fdxH (DVA43_18315); formate dehydrogenase subunit gamma: DVA43_18310.
4-Guanidinobutanamide <=> 4-Guanidinobutanoate. 4-Guanidinobutanamide + H2O <=> 4-Guanidinobutanoate + Ammonia (R03180, EC 3.5.1.4). Catalysed by amidase: DVA43_04220, DVA43_07870.
L-Arginine <=> D-Arginine (R00567, EC 5.1.1.10). Catalysed by amino-acid racemase: DVA43_22920.
Indole <=> L-Tryptophan. L-Tryptophan + H2O <=> Indole + Pyruvate + Ammonia (R00673, EC 4.1.99.1). Catalysed by tryptophanase: tnaA (DVA43_17910).
Indole <=> L-Tryptophan. L-Serine + Indole <=> L-Tryptophan + H2O (R00674, EC 4.2.1.20). Catalysed by tryptophan synthase alpha chain: DVA43_04700; tryptophan synthase beta chain: trpB.
3-Dehydroshikimate <=> Shikimate. Shikimate + PQQ <=> 3-Dehydroshikimate + PQQH2 (R02415, EC 1.1.5.8). Catalysed by quinate dehydrogenase (quinone): DVA43_05640, DVA43_10730.
Pyridoxal phosphate <=> Pyridoxamine phosphate. Pyridoxamine phosphate + H2O + Oxygen <=> Pyridoxal phosphate + Ammonia + Hydrogen peroxide (R00277, EC 1.4.3.5). Catalysed by pyridoxamine 5'-phosphate oxidase: pdxH.
Pyridoxamine phosphate <=> Pyridoxamine. ATP + Pyridoxamine <=> ADP + Pyridoxamine phosphate (R02493, EC 2.7.1.35). Catalysed by pyridoxine kinase: DVA43_01170, DVA43_07700.
D-Glucono-1,5-lactone <=> D-Glucose. D-Glucose + Ubiquinone <=> D-Glucono-1,5-lactone + Ubiquinol (R06620, EC 1.1.5.2). Catalysed by quinoprotein glucose dehydrogenase: DVA43_09755, DVA43_13865.
D-Gluconic acid <=> 6-Phospho-D-gluconate. ATP + D-Gluconic acid <=> ADP + 6-Phospho-D-gluconate (R01737, EC 2.7.1.12). Catalysed by gluconokinase: DVA43_19585.
2-Dehydro-3-deoxy-D-gluconate <=> (4S)-4,6-Dihydroxy-2,5-dioxohexanoate. 2-Dehydro-3-deoxy-D-gluconate + NAD+ <=> (4S)-4,6-Dihydroxy-2,5-dioxohexanoate + NADH + H+ (R01542, EC 1.1.1.127). Catalysed by 2-dehydro-3-deoxy-D-gluconate 5-dehydrogenase: kduD (DVA43_08265).
O-Phospho-L-serine <=> L-Cysteine. O-Phospho-L-serine + Hydrogen sulfide <=> L-Cysteine + Orthophosphate (R07274, EC 2.5.1.47). Catalysed by cysteine synthase: cysK, DVA43_12645.
Thiamine <=> Thiamin monophosphate. ATP + Thiamine <=> ADP + Thiamin monophosphate (R02134, EC 2.7.1.89). Catalysed by thiamine kinase: DVA43_09015.
Thymine <=> Thymidine. Thymidine + Orthophosphate <=> Thymine + 2-Deoxy-D-ribose 1-phosphate (R01570, EC 2.4.2.2, 2.4.2.4). Catalysed by thymidine phosphorylase: deoA (DVA43_14530); purine/pyrimidine-nucleoside phosphorylase: DVA43_12930.
Thymidine <=> dTMP. ATP + Thymidine <=> ADP + dTMP (R01567, EC 2.7.1.21). Catalysed by thymidine kinase: DVA43_04595.
dTTP <=> dTMP. dTTP + H2O <=> dTMP + Diphosphate (R11323, EC 3.6.1.9, 3.6.1.-). Catalysed by nucleoside triphosphate diphosphatase: DVA43_23200; nucleoside triphosphate pyrophosphatase: DVA43_20460.
dTMP <=> Thymine. dTMP + H2O <=> Thymine + 2-Deoxy-D-ribose 1-phosphate (R12956, EC 3.2.2.10). Catalysed by pyrimidine/purine-5'-nucleotide nucleosidase: DVA43_23135.
Thymidine <=> dTMP. dTMP + H2O <=> Thymidine + Orthophosphate (R01569, EC 3.1.3.5, 3.1.3.89, 3.1.3.-). Catalysed by 5'-nucleotidase: DVA43_11495; 5'/3'-nucleotidase: DVA43_23320; 5'-nucleotidase: DVA43_24030; 5'-deoxynucleotidase: DVA43_01680; pyrimidine 5'-nucleotidase: DVA43_14575; 5'-nucleotidase / UDP-sugar diphosphatase: DVA43_12450.
